One subsystem of AGORA2 Haemophilus influenzae PittGG, a genome-scale metabolic model of Haemophilus influenzae PittGG, version 2.01: 10 reactions and 6 genes.
Reactions are grouped by the subsystem they have in other AGORA2 strains.

1. acyl-carrier protein synthase, EC 2.7.8.7
   apoprotein + CoA → acyl carrier protein + H+ + adenosine 3,5-bismonophosphate(4-)  (cytoplasm)

2. 3-methyl-2-oxobutanoate hydroxymethyltransferase, EC 2.1.2.11
   3-methyl-2-oxobutanoate + H2O + 5,10-Methylenetetrahydrofolate → 2-Dehydropantoate + 5,6,7,8-Tetrahydrofolate  (cytoplasm)

3. 2 dehydropantoate 2 reductase, EC 1.1.1.169
   2-Dehydropantoate + H+ + NADPH ⇌ NADP+ + (R)-Pantoate  (cytoplasm)
   Genes: Haemophilus_influenzae_PittGG__.RAST.CDS.1348 or Haemophilus_influenzae_PittGG__.RAST.CDS.1349

4. pantothenate synthase, EC 6.3.2.1
   beta-alanine + ATP + (R)-Pantoate → AMP + H+ + (R)-Pantothenate + Diphosphate  (cytoplasm)

5. Pantothenate Kinase, EC 2.7.1.33
   ATP + (R)-Pantothenate → D-4-Phosphopantothenate + ADP + H+  (cytoplasm)
   Genes: Haemophilus_influenzae_PittGG__.RAST.CDS.1242

6. Phosphopantothenate-Cysteine Ligase, EC 6.3.2.-, 6.3.2.5
   D-4-Phosphopantothenate + ATP + L-cysteine → N-((R)-4-Phosphopantothenoyl)-L-cysteine + AMP + H+ + Diphosphate  (cytoplasm)
   Genes: Haemophilus_influenzae_PittGG__.RAST.CDS.1678

7. Phosphopantothenoylcysteine Decarboxylase, EC 4.1.1.36
   N-((R)-4-Phosphopantothenoyl)-L-cysteine + H+ → CO2 + Pantetheine 4-phosphate  (cytoplasm)
   Genes: Haemophilus_influenzae_PittGG__.RAST.CDS.1678 and Haemophilus_influenzae_PittGG__.RAST.CDS.1678

8. Phosphopantetheine Adenylyltransferase (Ec 2.7.7.3)
   ATP + H+ + Pantetheine 4-phosphate → Dephospho-CoA + Diphosphate  (cytoplasm)
   Genes: Haemophilus_influenzae_PittGG__.RAST.CDS.1315

9. Dephospho Coenzyme A Kinase, EC 2.7.1.24
   ATP + Dephospho-CoA → ADP + CoA + H+  (cytoplasm)
   Genes: Haemophilus_influenzae_PittGG__.RAST.CDS.1611

10. (R)-4-Phosphopantothenate:L-Cysteine Ligase Ec:6.3.2.5
   D-4-Phosphopantothenate + CTP + L-cysteine → N-((R)-4-Phosphopantothenoyl)-L-cysteine + CMP + H+ + Diphosphate  (cytoplasm)
   Genes: Haemophilus_influenzae_PittGG__.RAST.CDS.1678

Genes: Haemophilus_influenzae_PittGG__.RAST.CDS.1611, Haemophilus_influenzae_PittGG__.RAST.CDS.1348, Haemophilus_influenzae_PittGG__.RAST.CDS.1349, Haemophilus_influenzae_PittGG__.RAST.CDS.1242, Haemophilus_influenzae_PittGG__.RAST.CDS.1678, Haemophilus_influenzae_PittGG__.RAST.CDS.1315

Subsystem: CoA synthesis